Fatty Acid Elongation (Saturated) (SMP0393450)

Organism: Bacteroides coprocola
Category: Metabolite Pathway / Metabolic
Propagated by homology from SMP0000819

Description
The fatty acid elongation pathway shows an elongation cycle of an acyl-ACP chain by adding two carbons. Acetoacetyl-acp is produced from interaction of 3-oxoacyl-acp synthase 3 with malonyl-acp and Acetyl-CoA, and then Acetoacetyl-acp produce a 3-oxoacyl acp spontaneously. 3-oxoacyl acp will undergo the cycles of the elongation. The first step is converting the oxoacyl acp into a (3R) 3-hydroxyacyl(acp) through a 3-oxoacyl[acp] reductase.This second step converts the hydroxyacyl into a trans 2 enoyl acp through a protein complex conformed of a hydroxomyristoyl dehydratase and a hydroxydecanoyl dehydratase. The third step can be reached through two different reactions with a enoyl-acp reductase, involving NADPH or NADH. This leads to the production of a 2,3,4-saturated fatty acyl acp. For the final step the 2,3,4 fatty acyl acp is turned into a oxoacyl acp through a 3-oxoacyl acp synthase protein complex. The products of multiple of the elongation cycle are phospholipids, lipoproteins (saturated fatty acids), lauric and other fatty acid-containing compounds.